Stanieria-Cyanosphaera (paromita98/RECONSTRUCTION-OF-GENOME-SCALE-METABOLIC-MODEL): menaquinol-4 biosynthesis I
Organism: Stanieria cyanosphaera
3 reactions.

1. rxn04674 (rxn04674_c0), EC 2.1.1.163
   S-Adenosyl-L-methionine + Demethylphylloquinone → H+ + S-Adenosyl-homocysteine + Vitamin K1  (cytosol)

2. S-adenosylmethione:2-demthylmenaquinole methyltransferase (menaquinone 8) (rxn08130_c0), EC 2.1.1.163
   S-Adenosyl-L-methionine + 2-Demethylmenaquinol 8 → H+ + S-Adenosyl-homocysteine + Menaquinol 8  (cytosol)

3. RXN-9220 (rxn25456_c0), EC 2.1.1.163
   S-Adenosyl-L-methionine + 2-[(2E,6E,10E,14E,18E)-3,7,11,15,19,23-hexamethyltetracosa-2,6,10,14,18,22-hexaen-1-yl]naphthalene-1,4-diol → H+ + S-Adenosyl-homocysteine + Menaquinol6  (cytosol)